bin79.mdl (vicru93/Community-scale-metabolic-modelling-in-AD): Glycine, serine and threonine metabolism
Organism: an organism or community that the file does not name
16 reactions and 27 genes.
The model file names no subsystems; reactions are grouped by the subsystem or pathway that their identifiers have in BiGG, VMH, KEGG or MetaCyc, so a group may be only a fragment of its pathway.

1. L-Homoserine:NAD+ oxidoreductase (rxn01301_c0), EC 1.1.1.3
   NAD + L-Homoserine <=> NADH + H+ + L-Aspartate4-semialdehyde  (cytosol)
   Genes: bin79.fa_assembly.RAST.CDS.496 and bin79.fa_assembly.RAST.CDS.496_mRNA

2. L-Homoserine:NADP+ oxidoreductase (rxn01302_c0), EC 1.1.1.3
   NADP + L-Homoserine <=> NADPH + H+ + L-Aspartate4-semialdehyde  (cytosol)
   Genes: bin79.fa_assembly.RAST.CDS.496 and bin79.fa_assembly.RAST.CDS.496_mRNA

3. 3-Phospho-D-glycerate:NAD+ 2-oxidoreductase (rxn01101_c0), EC 1.1.1.95
   NAD + 3-Phosphoglycerate <=> NADH + H+ + 3-Phosphonooxypyruvate  (cytosol)
   Genes: bin79.fa_assembly.RAST.CDS.502 and bin79.fa_assembly.RAST.CDS.1822 and bin79.fa_assembly.RAST.CDS.1822_mRNA and bin79.fa_assembly.RAST.CDS.1194 and bin79.fa_assembly.RAST.CDS.1660_mRNA and bin79.fa_assembly.RAST.CDS.1194_mRNA and bin79.fa_assembly.RAST.CDS.502_mRNA and bin79.fa_assembly.RAST.CDS.1660

4. 3-Phosphoserine:2-oxoglutarate aminotransferase (rxn02914_c0), EC 2.6.1.52
   2-Oxoglutarate + phosphoserine <=> L-Glutamate + 3-Phosphonooxypyruvate  (cytosol)
   Genes: bin79.fa_assembly.RAST.CDS.385 and bin79.fa_assembly.RAST.CDS.385_mRNA

5. L-Threonine:NAD+ oxidoreductase (rxn01068_c0), EC 1.1.1.103
   NAD + L-Threonine <=> NADH + H+ + L-2-Amino-acetoacetate  (cytosol)
   Genes: bin79.fa_assembly.RAST.CDS.975

6. L-threonine acetaldehyde-lyase (glycine-forming) (rxn00541_c0), EC 4.1.2.5
   L-Threonine <=> Glycine + Acetaldehyde  (cytosol)
   Genes: bin79.fa_assembly.RAST.CDS.337_mRNA and bin79.fa_assembly.RAST.CDS.337

7. 5,10-Methylenetetrahydrofolate:glycine hydroxymethyltransferase (rxn00692_c0), EC 2.1.2.1
   H2O + Glycine + 5-10-Methylenetetrahydrofolate <=> L-Serine + Tetrahydrofolate  (cytosol)
   Genes: bin79.fa_assembly.RAST.CDS.1023 and bin79.fa_assembly.RAST.CDS.1023_mRNA

8. S-aminomethyldihydrolipoylprotein:(6S)-tetrahydrofolate aminomethyltransferase (ammonia-forming) (rxn06600_c0), EC 2.1.2.10
   Tetrahydrofolate + S-Aminomethyldihydrolipoylprotein => NH3 + 5-10-Methylenetetrahydrofolate + Dihydrolipolprotein  (cytosol)
   Genes: bin79.fa_assembly.RAST.CDS.680_mRNA and bin79.fa_assembly.RAST.CDS.680

9. dihydrolipoylprotein:NAD+ oxidoreductase (rxn06493_c0), EC 1.8.1.4
   NAD + Dihydrolipolprotein <=> NADH + H+ + Lipoylprotein  (cytosol)
   Genes: bin79.fa_assembly.RAST.CDS.61_mRNA and bin79.fa_assembly.RAST.CDS.61

10. glycine:lipoylprotein oxidoreductase (decarboxylating and acceptor-aminomethylating) (rxn06377_c0), EC 1.4.4.2
   Glycine + H+ + Lipoylprotein => CO2 + S-Aminomethyldihydrolipoylprotein  (cytosol)
   Genes: (bin79.fa_assembly.RAST.CDS.682_mRNA and bin79.fa_assembly.RAST.CDS.682) or (bin79.fa_assembly.RAST.CDS.681_mRNA and bin79.fa_assembly.RAST.CDS.681)

11. L-Allothreonine acetaldehyde-lyase (rxn04142_c0), EC 4.1.2.48, 4.1.2.5, 4.1.2.49
   L-Allothreonine <=> Glycine + Acetaldehyde  (cytosol)
   Genes: bin79.fa_assembly.RAST.CDS.337_mRNA and bin79.fa_assembly.RAST.CDS.337

12. Acetyl-CoA:glycine C-acetyltransferase (rxn00274_c0), EC 2.3.1.29
   Acetyl-CoA + Glycine => CoA + L-2-Amino-acetoacetate  (cytosol)
   Genes: bin79.fa_assembly.RAST.CDS.1689 and bin79.fa_assembly.RAST.CDS.1689_mRNA

13. Succinyl-CoA:glycine C-succinyl-transferase(decarboxylating) (rxn00599_c0), EC 2.3.1.37
   Glycine + H+ + Succinyl-CoA => CoA + CO2 + 5-Aminolevulinate  (cytosol)

14. ATP:L-aspartate 4-phosphotransferase (rxn00337_c0), EC 2.7.2.4
   ATP + L-Aspartate => 4-Phospho-L-aspartate + ADP  (cytosol)

15. L-Aspartate-4-semialdehyde:NADP+ oxidoreductase (phosphorylating) (rxn01643_c0), EC 1.2.1.11
   NADPH + H+ + 4-Phospho-L-aspartate => NADP + Phosphate + L-Aspartate4-semialdehyde  (cytosol)

16. O-phospho-L-serine phosphohydrolase (rxn00420_c0), EC 3.1.3.3
   H2O + phosphoserine => Phosphate + L-Serine  (cytosol)